AGORA2 Acinetobacter baumannii SDF: Thiamine metabolism
Organism: Acinetobacter baumannii SDF
13 reactions and 13 genes.

reaction | equation | compartment | EC | gene rule | PMID
4-amino-5-hydroxymethyl-2-methylpyrimidine synthetase | 5-amino-1-(5-phospho-D-ribosyl)imidazole + H2O → 4-Amino-5-hydroxymethyl-2-methylpyrimidine + glycolaldehyde + 0.5 O2 + phosphate | cytosol | - | Acinetobacter_baumannii_SDF__.RAST.CDS.3158 | -
hydroxymethylpyrimidine kinase (ATP) | 4-Amino-5-hydroxymethyl-2-methylpyrimidine + ATP → 4-Amino-2-methyl-5-phosphomethylpyrimidine + ADP + H+ | cytosol | 2.7.1.49 | Acinetobacter_baumannii_SDF__.RAST.CDS.2544 | -
phosphomethylpyrimidine kinase | 4-Amino-2-methyl-5-phosphomethylpyrimidine + ATP → 2-Methyl-4-amino-5-hydroxymethylpyrimidine diphosphate + ADP | cytosol | 2.7.4.7 | 509170.6.2503_18.peg | -
thiamine-phosphate diphosphorylase | 2-Methyl-4-amino-5-hydroxymethylpyrimidine diphosphate + 4-Methyl-5-(2-phosphoethyl)-thiazole + H+ → Diphosphate + Thiamin monophosphate | cytosol | 2.5.1.3 | Acinetobacter_baumannii_SDF__.RAST.CDS.1016 | -
thiamine-phosphate kinase | ATP + Thiamin monophosphate → ADP + Thiamine diphosphate | cytosol | 2.7.4.16 | Acinetobacter_baumannii_SDF__.RAST.CDS.3436 | -
Thiamine-phosphate diphosphorylase | 2-Methyl-4-amino-5-hydroxymethylpyrimidine diphosphate + 4-Methyl-5-[2-(phosphonooxy)ethyl]-1,3-thiazole-2-carboxylate + 2 H+ ⇌ CO2 + Diphosphate + Thiamin monophosphate | cytosol | - | 509170.6.1045_5.peg | -
4-amino-2-methyl-5-phosphomethylpyrimidine synthetase | 5-amino-1-(5-phospho-D-ribosyl)imidazole + H2O + NAD+ → 4-Amino-2-methyl-5-phosphomethylpyrimidine + 2 Formate + 3 H+ + NADH | cytosol | - | - | -
4-amino-2-methyl-5-phosphomethylpyrimidine synthetase | 5-amino-1-(5-phospho-D-ribosyl)imidazole + S-Adenosyl-L-methionine → 4-Amino-2-methyl-5-phosphomethylpyrimidine + carbon monoxide + 5-Deoxyadenosine + Formate + 2 H+ + L-methionine | cytosol | - | 509170.6.3100_16.peg | -
Glycine oxidase | Glycine + O2 → Hydrogen peroxide + Iminoglycine | cytosol | 1.4.3.19 | 509170.6.2394.peg | -
Thiazole synthase | 1-deoxy-D-xylulose 5-phosphate + Iminoglycine + Thiocarboxy-[ThiS protein] ⇌ 2-[(2R,5Z)-2-Carboxy-4-methylthiazol-5(2H)-ylidene]ethyl phosphate + 2 H2O + H+ + [ThiS protein] | cytosol | - | 509170.6.1226.peg | -
Glycine oxidase | Glycine + H2O + O2 → glyoxylate + Hydrogen peroxide + Ammonium | cytosol | 1.4.3.19, 1.4.3.3 | Acinetobacter_baumannii_SDF__.RAST.CDS.2435 | -
hydroxyethylthiazole kinase | 4-Methyl-5-(2-hydroxyethyl)-thiazole + ATP → 4-Methyl-5-(2-phosphoethyl)-thiazole + ADP + H+ | cytosol | 2.7.1.50 | Acinetobacter_baumannii_SDF__.RAST.CDS.1577 | -
thiazole phosphate synthesis | ATP + L-cysteine + 1-deoxy-D-xylulose 5-phosphate + L-tyrosine → 4-Hydroxy-benzyl alcohol + 4-Methyl-5-(2-phosphoethyl)-thiazole + L-alanine + AMP + CO2 + H2O + H+ + Diphosphate | cytosol | - | unknown genes and Acinetobacter_baumannii_SDF__.RAST.CDS.1201 and unknown genes and Acinetobacter_baumannii_SDF__.RAST.CDS.1200 | -